Pathway: Degradation of aromatic compounds - Sphingomonas sanguinis
KEGG pathway ssag01220
Organism: Sphingomonas sanguinis (Prokaryotes > Bacteria > Alphaproteobacteria > Sphingomonas)
The steps and any description are KEGG's general ones. This genome's genes are matched to them by orthology.
Class: Pathway map

## Benzoate degradation, benzoate => catechol / methylbenzoate => methylcatechol (module M00551, complete in this genome)
(1) Benzoate => (1R,6S)-1,6-Dihydroxycyclohexa-2,4-diene-1-carboxylate. Benzoate + NADH + H+ + Oxygen <=> (1R,6S)-1,6-Dihydroxycyclohexa-2,4-diene-1-carboxylate + NAD+ (R05621, EC 1.14.12.10). Catalysed by benzoate/toluate 1,2-dioxygenase subunit alpha: KV697_00115; benzoate/toluate 1,2-dioxygenase subunit beta: benB (KV697_00110); benzoate/toluate 1,2-dioxygenase reductase component: KV697_00105.
(2) (1R,6S)-1,6-Dihydroxycyclohexa-2,4-diene-1-carboxylate => Catechol. (1R,6S)-1,6-Dihydroxycyclohexa-2,4-diene-1-carboxylate + NAD+ <=> Catechol + NADH + CO2 + H+ (R00813, EC 1.3.1.25). Catalysed by dihydroxycyclohexadiene carboxylate dehydrogenase: KV697_00100.
(3) New starting compound: Toluate => cis-1,2-Dihydroxy-4-methylcyclohexa-3,5-diene-1-carboxylate. Toluate + Oxygen + NADH + H+ <=> cis-1,2-Dihydroxy-4-methylcyclohexa-3,5-diene-1-carboxylate + NAD+ (R05290, EC 1.14.12.-). Catalysed by benzoate/toluate 1,2-dioxygenase subunit alpha: KV697_00115; benzoate/toluate 1,2-dioxygenase subunit beta: benB; benzoate/toluate 1,2-dioxygenase reductase component: KV697_00105.
(4) cis-1,2-Dihydroxy-4-methylcyclohexa-3,5-diene-1-carboxylate => 4-Methylcatechol. cis-1,2-Dihydroxy-4-methylcyclohexa-3,5-diene-1-carboxylate + NAD+ <=> 4-Methylcatechol + CO2 + NADH + H+ (R05292, EC 1.3.1.67). Catalysed by dihydroxycyclohexadiene carboxylate dehydrogenase: KV697_00100.
(5) New starting compound: o-Toluate => 1,2-Dihydroxy-6-methylcyclohexa-3,5-dienecarboxylate. o-Toluate + Oxygen + NADH + H+ <=> 1,2-Dihydroxy-6-methylcyclohexa-3,5-dienecarboxylate + NAD+ (R05428, EC 1.14.12.-). Catalysed by benzoate/toluate 1,2-dioxygenase subunit alpha: KV697_00115; benzoate/toluate 1,2-dioxygenase subunit beta: benB; benzoate/toluate 1,2-dioxygenase reductase component: KV697_00105.
(6) 1,2-Dihydroxy-6-methylcyclohexa-3,5-dienecarboxylate => 2,3-Dihydroxytoluene. 1,2-Dihydroxy-6-methylcyclohexa-3,5-dienecarboxylate + NAD+ <=> 2,3-Dihydroxytoluene + NADH + CO2 + H+ (R05314, EC 1.3.1.68). Catalysed by dihydroxycyclohexadiene carboxylate dehydrogenase: KV697_00100.
(7) New starting compound: m-Methylbenzoate => 1,6-Dihydroxy-5-methylcyclohexa-2,4-dienecarboxylate. m-Methylbenzoate + NADH + Oxygen + H+ <=> 1,6-Dihydroxy-5-methylcyclohexa-2,4-dienecarboxylate + NAD+ (R05665, EC 1.14.12.-). Catalysed by benzoate/toluate 1,2-dioxygenase subunit alpha: KV697_00115; benzoate/toluate 1,2-dioxygenase subunit beta: benB; benzoate/toluate 1,2-dioxygenase reductase component: KV697_00105.
(8) 1,6-Dihydroxy-5-methylcyclohexa-2,4-dienecarboxylate => 2,3-Dihydroxytoluene. 1,6-Dihydroxy-5-methylcyclohexa-2,4-dienecarboxylate + NAD+ <=> 2,3-Dihydroxytoluene + CO2 + NADH + H+ (R05309, EC 1.3.1.-). Catalysed by dihydroxycyclohexadiene carboxylate dehydrogenase: KV697_00100.

## Catechol ortho-cleavage, catechol => 3-oxoadipate (module M00568, complete in this genome)
(1) Catechol => cis,cis-Muconate. Catechol + Oxygen <=> cis,cis-Muconate (R00817, EC 1.13.11.1). Catalysed by catechol 1,2-dioxygenase: KV697_00120.
(2) cis,cis-Muconate <=> (S)-5-Oxo-2,5-dihydrofuran-2-acetate (R06989, EC 5.5.1.1). Catalysed by muconate cycloisomerase: KV697_00130.
(3) (S)-5-Oxo-2,5-dihydrofuran-2-acetate <=> 2-Oxo-2,3-dihydrofuran-5-acetate (R06990, EC 5.3.3.4). Catalysed by muconolactone D-isomerase: catC (KV697_00125).
(4) 2-Oxo-2,3-dihydrofuran-5-acetate => 3-Oxoadipate. 2-Oxo-2,3-dihydrofuran-5-acetate + H2O <=> 3-Oxoadipate (R02991, EC 3.1.1.24). Catalysed by 3-oxoadipate enol-lactonase: pcaD (KV697_00085).

## Xylene degradation, xylene => methylbenzoate (module M00537, partly present)
(1) p-Xylene => 4-Methylbenzyl alcohol. Reaction R05288. No gene is listed for this step.
(2) 4-Methylbenzyl alcohol => p-Tolualdehyde. 4-Methylbenzyl alcohol + NAD+ <=> p-Tolualdehyde + NADH + H+ (R05282, EC 1.1.1.90). Catalysed by aryl-alcohol dehydrogenase: KV697_00075.
(3) p-Tolualdehyde => Toluate. p-Tolualdehyde + NADP+ + H2O <=> Toluate + NADPH + H+ (R05289, EC 1.2.1.28). Catalysed by benzaldehyde dehydrogenase (NAD): KV697_00070.
(4) New starting compound: o-Xylene => 2-Methylbenzyl alcohol. Reaction R05442. No gene is listed for this step.
(5) 2-Methylbenzyl alcohol => 2-Methylbenzaldehyde. 2-Methylbenzyl alcohol + NAD+ <=> 2-Methylbenzaldehyde + NADH + H+ (R05348, EC 1.1.1.90). Catalysed by aryl-alcohol dehydrogenase: KV697_00075.
(6) 2-Methylbenzaldehyde => o-Toluate. 2-Methylbenzaldehyde + NADP+ + H2O <=> o-Toluate + NADPH + H+ (R05663, EC 1.2.1.28). Catalysed by benzaldehyde dehydrogenase (NAD): KV697_00070.
(7) New starting compound: m-Xylene => 3-Methylbenzyl alcohol. Reaction R05443. No gene is listed for this step.
(8) 3-Methylbenzyl alcohol => 3-Methylbenzaldehyde. 3-Methylbenzyl alcohol + NAD+ <=> 3-Methylbenzaldehyde + NADH + H+ (R05347, EC 1.1.1.90). Catalysed by aryl-alcohol dehydrogenase: KV697_00075.
(9) 3-Methylbenzaldehyde => m-Methylbenzoate. 3-Methylbenzaldehyde + NADP+ + H2O <=> m-Methylbenzoate + NADPH + H+ (R05664, EC 1.2.1.28). Catalysed by benzaldehyde dehydrogenase (NAD): KV697_00070.

## Toluene degradation, toluene => benzoate (module M00538, partly present)
(1) Toluene => Benzyl alcohol. Reaction R02550. No gene is listed for this step.
(2) Benzyl alcohol => Benzaldehyde. Benzyl alcohol + NAD+ <=> Benzaldehyde + NADH + H+ (R01763, EC 1.1.1.90). Catalysed by aryl-alcohol dehydrogenase: KV697_00075.
(3) Benzaldehyde => Benzoate. Benzaldehyde + NAD+ + H2O <=> Benzoate + NADH + H+ (R01419, EC 1.2.1.28). Catalysed by benzaldehyde dehydrogenase (NAD): KV697_00070.

## Further reactions
  2-Hydroxymuconate <=> gamma-Oxalocrotonate (R03966, EC 5.3.2.6). Catalysed by 4-oxalocrotonate tautomerase: KV697_14450.
  2-Hydroxy-5-methyl-cis,cis-muconate <=> 2-Oxo-5-methyl-cis-muconate (R05389, EC 5.3.2.6). Catalysed by 4-oxalocrotonate tautomerase: KV697_14450.
  trans-Cinnamate => cis-3-(3-Carboxyethenyl)-3,5-cyclohexadiene-1,2-diol. trans-Cinnamate + Oxygen + NADH + H+ <=> cis-3-(3-Carboxyethenyl)-3,5-cyclohexadiene-1,2-diol + NAD+ (R06783, EC 1.14.12.19). Catalysed by 3-phenylpropionate/trans-cinnamate dioxygenase ferredoxin reductase component: KV697_04665.
  4-Methylcatechol => 3-Methyl-cis,cis-hexadienedioate. 4-Methylcatechol + Oxygen <=> 3-Methyl-cis,cis-hexadienedioate (R05299, EC 1.13.11.1). Catalysed by catechol 1,2-dioxygenase: KV697_00120.
  3-Methyl-cis,cis-hexadienedioate <=> 3-Methylmuconolactone (R09229, EC 5.5.1.1). Catalysed by muconate cycloisomerase: KV697_00130.
  Toluate => cis-1,2-Dihydroxy-4-methylcyclohexa-3,5-diene-1-carboxylate. Toluate + Oxygen + NADPH + H+ <=> cis-1,2-Dihydroxy-4-methylcyclohexa-3,5-diene-1-carboxylate + NADP+ (R05291, EC 1.14.12.-). Catalysed by benzoate/toluate 1,2-dioxygenase subunit alpha: KV697_00115; benzoate/toluate 1,2-dioxygenase subunit beta: benB; benzoate/toluate 1,2-dioxygenase reductase component: KV697_00105.
  cis-1,2-Dihydroxy-4-methylcyclohexa-3,5-diene-1-carboxylate => 4-Methylcatechol. cis-1,2-Dihydroxy-4-methylcyclohexa-3,5-diene-1-carboxylate + NADP+ <=> 4-Methylcatechol + CO2 + NADPH + H+ (R05293, EC 1.3.1.67). Catalysed by dihydroxycyclohexadiene carboxylate dehydrogenase: KV697_00100.
  Benzoate => (1R,6S)-1,6-Dihydroxycyclohexa-2,4-diene-1-carboxylate. Benzoate + NADPH + H+ + Oxygen <=> (1R,6S)-1,6-Dihydroxycyclohexa-2,4-diene-1-carboxylate + NADP+ (R05622, EC 1.14.12.10). Catalysed by benzoate/toluate 1,2-dioxygenase subunit alpha: KV697_00115; benzoate/toluate 1,2-dioxygenase subunit beta: benB; benzoate/toluate 1,2-dioxygenase reductase component: KV697_00105.
  3-Hydroxybenzaldehyde => 3-Hydroxybenzoate. 3-Hydroxybenzaldehyde + NAD+ + H2O <=> 3-Hydroxybenzoate + NADH + H+ (R07667, EC 1.2.1.28). Catalysed by benzaldehyde dehydrogenase (NAD): KV697_00070.
  epsilon-Caprolactone => 6-Hydroxyhexanoic acid. epsilon-Caprolactone + H2O <=> 6-Hydroxyhexanoic acid (R03751, EC 3.1.1.17). Catalysed by gluconolactonase: KV697_17545.
  Phenylpropanoate => cis-3-(Carboxy-ethyl)-3,5-cyclo-hexadiene-1,2-diol. Phenylpropanoate + Oxygen + NADH + H+ <=> cis-3-(Carboxy-ethyl)-3,5-cyclo-hexadiene-1,2-diol + NAD+ (R06782, EC 1.14.12.19). Catalysed by 3-phenylpropionate/trans-cinnamate dioxygenase ferredoxin reductase component: KV697_04665.
  1-Hydroxymethylnaphthalene => 1-Naphthaldehyde. 1-Hydroxymethylnaphthalene + NAD+ <=> 1-Naphthaldehyde + NADH + H+ (R06917, EC 1.1.1.1). Catalysed by S-(hydroxymethyl)glutathione dehydrogenase / alcohol dehydrogenase: KV697_05500; alcohol dehydrogenase, propanol-preferring: adhP (KV697_11385).
  (2-Naphthyl)methanol => 2-Naphthaldehyde. (2-Naphthyl)methanol + NAD+ <=> 2-Naphthaldehyde + NADH + H+ (R06927, EC 1.1.1.1). Catalysed by S-(hydroxymethyl)glutathione dehydrogenase / alcohol dehydrogenase: KV697_05500; alcohol dehydrogenase, propanol-preferring: adhP.
  2-Fluorobenzoate => 6-Fluorocyclohexadiene-cis,cis-1,2-diol-1-carboxylate. 2-Fluorobenzoate + NADH + H+ + Oxygen <=> 6-Fluorocyclohexadiene-cis,cis-1,2-diol-1-carboxylate + NAD+ (R08101, EC 1.14.12.10). Catalysed by benzoate/toluate 1,2-dioxygenase subunit alpha: KV697_00115; benzoate/toluate 1,2-dioxygenase subunit beta: benB; benzoate/toluate 1,2-dioxygenase reductase component: KV697_00105.
  3-Fluorobenzoate => 5-Fluorocyclohexadiene-cis,cis-1,2-diol-1-carboxylate. 3-Fluorobenzoate + NADH + H+ + Oxygen <=> 5-Fluorocyclohexadiene-cis,cis-1,2-diol-1-carboxylate + NAD+ (R08109, EC 1.14.12.10). Catalysed by benzoate/toluate 1,2-dioxygenase subunit alpha: KV697_00115; benzoate/toluate 1,2-dioxygenase subunit beta: benB; benzoate/toluate 1,2-dioxygenase reductase component: KV697_00105.
  5-Fluorocyclohexadiene-cis,cis-1,2-diol-1-carboxylate => 4-Fluorocatechol. 5-Fluorocyclohexadiene-cis,cis-1,2-diol-1-carboxylate + NAD+ <=> 4-Fluorocatechol + NADH + CO2 + H+ (R08112, EC 1.3.1.25). Catalysed by dihydroxycyclohexadiene carboxylate dehydrogenase: KV697_00100.
  4-Fluorobenzoate => 4-Fluorocyclohexadiene-cis,cis-1,2-diol-1-carboxylate. 4-Fluorobenzoate + NADH + H+ + Oxygen <=> 4-Fluorocyclohexadiene-cis,cis-1,2-diol-1-carboxylate + NAD+ (R08110, EC 1.14.12.10). Catalysed by benzoate/toluate 1,2-dioxygenase subunit alpha: KV697_00115; benzoate/toluate 1,2-dioxygenase subunit beta: benB; benzoate/toluate 1,2-dioxygenase reductase component: KV697_00105.
  4-Fluorocyclohexadiene-cis,cis-1,2-diol-1-carboxylate => 4-Fluorocatechol. 4-Fluorocyclohexadiene-cis,cis-1,2-diol-1-carboxylate + NAD+ <=> 4-Fluorocatechol + NADH + CO2 + H+ (R08113, EC 1.3.1.25). Catalysed by dihydroxycyclohexadiene carboxylate dehydrogenase: KV697_00100.

## Modules complete in this genome
  Benzoate degradation, benzoate => catechol / methylbenzoate => methylcatechol (M00551)
  Catechol ortho-cleavage, catechol => 3-oxoadipate (M00568)
